Cardiolipin Biosynthesis CL(16:0/22:5(4Z,7Z,10Z,13Z,16Z)/20:2(11Z,14Z)/20:3(11Z,14Z,17Z)) (SMP0207913)

Organism: Homo sapiens
Category: Metabolite Pathway / Metabolic

Description:
Cardiolipin (CL) is an important component of the inner mitochondrial membrane where it constitutes about 20% of the total lipid composition. It is essential for the optimal function of numerous enzymes that are involved in mitochondrial energy metabolism (Wikipedia). Cardiolipin biosynthesis occurs mainly in the mitochondria, but there also exists an alternative synthesis route for CDP-diacylglycerol that takes place in the endoplasmic reticulum. This second route may supplement this pathway. All membrane-localized enzymes are coloured dark green in the image. First, dihydroxyacetone phosphate (or glycerone phosphate) from glycolysis is used by the cytosolic enzyme glycerol-3-phosphate dehydrogenase [NAD(+)] to synthesize sn-glycerol 3-phosphate. Second, the mitochondrial outer membrane enzyme glycerol-3-phosphate acyltransferase esterifies an acyl-group to the sn-1 position of sn-glycerol 3-phosphate to form 1-acyl-sn-glycerol 3-phosphate (lysophosphatidic acid or LPA). Third, the enzyme 1-acyl-sn-glycerol-3-phosphate acyltransferase converts LPA into phosphatidic acid (PA or 1,2-diacyl-sn-glycerol 3-phosphate) by esterifying an acyl-group to the sn-2 position of the glycerol backbone. PA is then transferred to the inner mitochondrial membrane to continue cardiolipin synthesis. Fourth, magnesium-dependent phosphatidate cytidylyltransferase catalyzes the conversion of PA into CDP-diacylglycerol. Fifth, CDP-diacylglycerol--glycerol-3-phosphate 3-phosphatidyltransferase synthesizes phosphatidylglycerophosphate (PGP). Sixth, phosphatidylglycerophosphatase and protein-tyrosine phosphatase dephosphorylates PGP to form phosphatidylglycerol (PG). Last, cardiolipin synthase catalyzes the synthesis of cardiolipin by transferring a phosphatidyl group from a second CDP-diacylglycerol to PG. It requires a divalent metal cation cofactor.

Proteins:
Glycerol-3-phosphate dehydrogenase [NAD(+)], cytoplasmic (GPD1, P21695); 1-Acyl-sn-glycerol-3-phosphate acyltransferase epsilon (AGPAT5, Q9NUQ2); Phosphatidate cytidylyltransferase 2 (CDS2, O95674); CDP-diacylglycerol--glycerol-3-phosphate 3-phosphatidyltransferase, mitochondrial (PGS1, Q32NB8); Phosphatidylglycerophosphatase and protein-tyrosine phosphatase 1 (PTPMT1, Q8WUK0); Cardiolipin synthase (CRLS1, Q9UJA2); Glycerol-3-phosphate acyltransferase

Genes in the diagram:
GPAM

Metabolites:
CDP-DG(16:0/22:5(4Z,7Z,10Z,13Z,16Z)); Coenzyme A; Cytidine monophosphate; Cytidine triphosphate; Dihydroxyacetone phosphate; Glycerol 3-phosphate; Hydrogen Ion; LysoPA(16:0/0:0); NAD; NADH; Osbondoyl-CoA; PA(16:0/22:5(4Z,7Z,10Z,13Z,16Z)); PG(16:0/16:0); PGP(16:0/22:5(4Z,7Z,10Z,13Z,16Z)); Phosphate; Pyrophosphate; Water

Reactions among these elements:
1. Dihydroxyacetone phosphate + NADH => Glycerol 3-phosphate + NAD; catalyst: Glycerol-3-phosphate dehydrogenase [NAD(+)], cytoplasmic (GPD1)
2. LysoPA(16:0/0:0) + Osbondoyl-CoA => PA(16:0/22:5(4Z,7Z,10Z,13Z,16Z)) + Coenzyme A; catalyst: 1-Acyl-sn-glycerol-3-phosphate acyltransferase epsilon (AGPAT5)
3. Cytidine triphosphate + PA(16:0/22:5(4Z,7Z,10Z,13Z,16Z)) => Pyrophosphate + CDP-DG(16:0/22:5(4Z,7Z,10Z,13Z,16Z)); catalyst: Phosphatidate cytidylyltransferase 2 (CDS2)
4. CDP-DG(16:0/22:5(4Z,7Z,10Z,13Z,16Z)) + Glycerol 3-phosphate => PGP(16:0/22:5(4Z,7Z,10Z,13Z,16Z)) + Cytidine monophosphate; catalyst: CDP-diacylglycerol--glycerol-3-phosphate 3-phosphatidyltransferase, mitochondrial (PGS1)

References:
PMID 16678169, PMID 21173190, PMID 22409430, PMID 18238778, PMID 16460752, PMID 24549054, PMID 7772607, PMID 14702039, PMID 17974005